24_shewanella_putrefaciens_gca_900636855 (hariszaf/metabolic_toy_model): Reactions with no subsystem (part 1 of 2)
Organism: an organism or community that the file does not name
312 reactions and 252 genes.

1. FACOAL160(ISO), EC 6.2.1.3
   ATP + CoA + fa6 -> PPi + AMP + fa6coa  (cytosol)
   Genes: ENSB:J-hwXPhMaGaatdo or ENSB:blvJqFEngpMSjU- or ENSB:LMp5xl7IvdChi6d or ENSB:EaU_Y4-pTlSZUWi or ENSB:D0YLd9qCosP_hXn

2. isohexadecanoyl-glycerol-3-phosphate O-acyltransferase, EC 2.3.1.15
   Glycerol-3-phosphate + fa6coa -> CoA + 1-isohexadecanoyl-sn-glycerol 3-phosphate  (cytosol)
   Genes: ENSB:HT_RTYFQ_zpFnPA

3. [Acyl-carrier-protein] acetyltransferase
   CoA + Myristoyl-ACP <-> Myristoyl-CoA + ACP  (cytosol)
   Genes: ENSB:tE-i1ZAFKHCBzwG

4. myristoyl-CoA hydrolase, EC 3.1.2.2
   H2O + Myristoyl-CoA -> CoA + H+ + Myristic acid  (cytosol)
   Genes: ENSB:exX_y0ozQWzuYTR

5. Lysophospholipase L2 (2-acylglycerophosphoethanolamine, n-C14:0), EC 3.1.1.5
   H2O + 2-Acyl-sn-glycero-3-phosphoethanolamine tetradecanoyl <-> H+ + Glycerophosphoethanolamine + Myristic acid  (cytosol)
   Genes: ENSB:DgvQHCX8vWJWOlq

6. Lysophospholipase L1 (2-acylglycerophosphoethanolamine, n-C16:1) (periplasm), EC 3.1.1.5
   H2O + 1-Acyl-sn-glycero-3-phosphoethanolamine hexadec-9-enoyl <-> H+ + Glycerophosphoethanolamine + hexadecenoate  (cytosol)
   Genes: ENSB:DgvQHCX8vWJWOlq

7. Lysophospholipase L2 (2-acylglycerophosphoethanolamine, n-C12:0), EC 3.1.1.5
   H2O + 2-Acyl-sn-glycero-3-phosphoethanolamine dodecanoyl <-> H+ + Glycerophosphoethanolamine + ddca  (cytosol)
   Genes: ENSB:DgvQHCX8vWJWOlq

8. Lysophospholipase L1 (2-acylglycerophosphoethanolamine, n-C18:1) (periplasm), EC 3.1.1.5
   H2O + L-2-Lysophosphatidylethanolamine <-> H+ + Glycerophosphoethanolamine + octadecenoate  (cytosol)
   Genes: ENSB:DgvQHCX8vWJWOlq

9. Lysophospholipase L2 (2-acylglycerophosphoethanolamine, n-C16:0), EC 3.1.1.5
   H2O + 2-Acyl-sn-glycero-3-phosphoethanolamine (n-C16:0) <-> H+ + Palmitate + Glycerophosphoethanolamine  (cytosol)
   Genes: ENSB:DgvQHCX8vWJWOlq

10. Lysophospholipase L1 (2-acylglycerophosphotidate, n-C16:0) (periplasm), EC 3.1.1.5
   H2O + 1-hexadecanoyl-sn-glycerol 3-phosphate <-> 2 H+ + Glycerol-3-phosphate + Palmitate  (cytosol)
   Genes: ENSB:DgvQHCX8vWJWOlq

11. isopentadecanoyl-CDPdiacylglycerol:sn-glycerol-3-phosphate 3-phosphatidyltransferase, EC 2.7.8.5
   Glycerol-3-phosphate + CDP-1,2-diisopentadecanoylglycerol <-> CMP + Diisopentadecanoylphosphatidylglycerophosphate  (cytosol)
   Genes: ENSB:4EqkS5NvXObuNtv

12. isopentadecanoyl-Phosphatidylglycerophosphate phosphohydrolase, EC 3.1.3.27
   H2O + Diisopentadecanoylphosphatidylglycerophosphate -> Phosphate + H+ + Diisopentadecanoylphosphatidylglycerol  (cytosol)
   Genes: ENSB:tFnxX6iGs9JxvNV or ENSB:VkS-1HY8rDcH8HX

13. anteisopentadecanoyl-glycerol-3-phosphate O-acyltransferase, EC 2.3.1.15
   Glycerol-3-phosphate + fa4coa -> CoA + 1-anteisopentadecanoyl-sn-glycerol 3-phosphate  (cytosol)
   Genes: ENSB:HT_RTYFQ_zpFnPA

14. isoheptadecanoyl-glycerol-3-phosphate O-acyltransferase, EC 2.3.1.15
   Glycerol-3-phosphate + fa11coa -> CoA + 1-isoheptadecanoyl-sn-glycerol 3-phosphate  (cytosol)
   Genes: ENSB:HT_RTYFQ_zpFnPA

15. Lysophospholipase L2 (2-acylglycerophosphotidate, n-C12:0), EC 3.1.1.5
   H2O + 2-dodecanoyl-sn-glycerol 3-phosphate <-> 2 H+ + Glycerol-3-phosphate + ddca  (cytosol)
   Genes: ENSB:DgvQHCX8vWJWOlq

16. Lysophospholipase L1 (2-acylglycerophosphotidate, n-C12:0) (periplasm), EC 3.1.1.5
   H2O + 1-dodecanoyl-sn-glycerol 3-phosphate <-> H+ + Glycerol-3-phosphate + ddca  (cytosol)
   Genes: ENSB:DgvQHCX8vWJWOlq

17. Lysophospholipase L2 (2-acylglycerophosphotidate, n-C18:1), EC 3.1.1.5
   H2O + 2-octadec-11-enoyl-sn-glycerol 3-phosphate <-> 2 H+ + Glycerol-3-phosphate + octadecenoate  (cytosol)
   Genes: ENSB:DgvQHCX8vWJWOlq

18. Lysophospholipase L1 (2-acylglycerophosphotidate, n-C18:1) (periplasm), EC 3.1.1.5
   H2O + 1-octadec-11-enoyl-sn-glycerol 3-phosphate <-> 2 H+ + Glycerol-3-phosphate + octadecenoate  (cytosol)
   Genes: ENSB:DgvQHCX8vWJWOlq

19. anteisopentadecanoyl-CDPdiacylglycerol:sn-glycerol-3-phosphate 3-phosphatidyltransferase, EC 2.7.8.5
   Glycerol-3-phosphate + CDP-1,2-dianteisopentadecanoylglycerol <-> CMP + Dianteisopentadecanoylphosphatidylglycerophosphate  (cytosol)
   Genes: ENSB:4EqkS5NvXObuNtv

20. anteisopentadecanoyl-Phosphatidylglycerophosphate phosphohydrolase, EC 3.1.3.27
   H2O + Dianteisopentadecanoylphosphatidylglycerophosphate -> Phosphate + H+ + Dianteisopentadecanoylphosphatidylglycerol  (cytosol)
   Genes: ENSB:tFnxX6iGs9JxvNV or ENSB:VkS-1HY8rDcH8HX

21. glycerol-3-phosphate acyltransferase (C18:0), EC 2.3.1.15
   H+ + Glycerol-3-phosphate + Octadecanoyl-ACP -> ACP + 1-octadecanoyl-sn-glycerol 3-phosphate  (cytosol)
   Genes: ENSB:HT_RTYFQ_zpFnPA

22. stearyl-ACP:[acyl-carrier-protein] transferase, EC 2.3.1.3
   CoA + H+ + Octodecanoyl-ACP <-> strcoa + ACP  (cytosol)
   Genes: ENSB:tE-i1ZAFKHCBzwG

23. acyl-[acyl-carrier-protein] synthetase  (n-C16:1), EC 6.2.1.20
   ATP + ACP + hexadecenoate -> PPi + AMP + 2 H+ + Hexadecenoyl-ACP  (cytosol)
   Genes: ENSB:-TZOgUcF7eVlono or ENSB:BByLyc1qHYsfVeu or ENSB:JsA4J0GWPKeyaym or ENSB:Y2CBBpyfhw8EfNt

24. glycerol-3-phosphate acyltransferase (C16:1), EC 2.3.1.15
   2 H+ + Glycerol-3-phosphate + Hexadecenoyl-ACP -> ACP + 1-hexadec-9-enoyl-sn-glycerol 3-phosphate  (cytosol)
   Genes: ENSB:HT_RTYFQ_zpFnPA

25. palmitate-[acyl-carrier-protein] ligase, EC 6.2.1.20
   ATP + Palmitate + ACP -> PPi + AMP + 2 H+ + Palmitoyl-ACP  (cytosol)
   Genes: ENSB:Y2CBBpyfhw8EfNt

26. glycerol-3-phosphate acyltransferase (C16:0), EC 2.3.1.15
   2 H+ + Glycerol-3-phosphate + Palmitoyl-ACP -> ACP + 1-hexadecanoyl-sn-glycerol 3-phosphate  (cytosol)
   Genes: ENSB:HT_RTYFQ_zpFnPA or ENSB:-TZOgUcF7eVlono or ENSB:BByLyc1qHYsfVeu or ENSB:JsA4J0GWPKeyaym

27. acyl-[acyl-carrier-protein] synthetase  (n-C8:0), EC 6.2.1.20, 6.2.1.47
   ATP + octanoate + ACP -> PPi + AMP + H+ + Octanoyl-ACP  (cytosol)
   Genes: ENSB:Y2CBBpyfhw8EfNt

28. laurate-[acyl-carrier-protein] ligase, EC 6.2.1.20
   ATP + ddca + ACP -> PPi + AMP + H+ + Dodecanoyl-ACP  (cytosol)
   Genes: ENSB:-TZOgUcF7eVlono or ENSB:BByLyc1qHYsfVeu or ENSB:JsA4J0GWPKeyaym or ENSB:Y2CBBpyfhw8EfNt

29. glycerol-3-phosphate acyltransferase (C12:0), EC 2.3.1.15
   Glycerol-3-phosphate + Dodecanoyl-ACP -> ACP + 1-dodecanoyl-sn-glycerol 3-phosphate  (cytosol)
   Genes: ENSB:HT_RTYFQ_zpFnPA or ENSB:-TZOgUcF7eVlono or ENSB:BByLyc1qHYsfVeu or ENSB:JsA4J0GWPKeyaym

30. acyl-[acyl-carrier-protein] synthetase  (n-C14:1), EC 6.2.1.20
   ATP + ACP + tetradecenoate -> PPi + AMP + 2 H+ + Tetradecenoyl-ACP  (cytosol)
   Genes: ENSB:-TZOgUcF7eVlono or ENSB:BByLyc1qHYsfVeu or ENSB:JsA4J0GWPKeyaym

31. glycerol-3-phosphate acyltransferase (C14:1), EC 2.3.1.15
   2 H+ + Glycerol-3-phosphate + Tetradecenoyl-ACP -> ACP + 1-tetradec-7-enoyl-sn-glycerol 3-phosphate  (cytosol)
   Genes: ENSB:HT_RTYFQ_zpFnPA or ENSB:-TZOgUcF7eVlono or ENSB:BByLyc1qHYsfVeu or ENSB:JsA4J0GWPKeyaym

32. GramNegativeBiomass
   0.00280458 CoA + 0.00280458 ACP + 0.00280458 NAD + 0.00280458 NADP + 0.00280458 K+ + 0.00280458 Mg + 0.00280458 fe3 + 0.00280458 Ca2+ + 0.00280458 Cl- + 0.00280458 Co2+ + 0.00280458 Cu2+ + 0.00280458 FAD + 0.00280458 Fe2+ + 0.00280458 Mn2+ + 0.00280458 Sulfate + 0.00280458 Zn2+ + 0.00280458 Pyridoxal phosphate + 0.00280458 Riboflavin + 0.00280458 S-Adenosyl-L-methionine + 0.00280458 10-Formyltetrahydrofolate + 0.00280458 Tetrahydrofolate + 0.00280458 5-Methyltetrahydrofolate + 0.00280458 GSH + 0.00280458 Heme + 0.00280458 Siroheme + 0.00280458 Spermidine + 0.00280458 Putrescine + 0.00280458 TPP + 0.00280458 Ubiquinone-8 + 0.00280458 2-Demethylmenaquinone 8 + 0.00280458 Menaquinone 8 + 0.00280458 Calomide + 0.00280458 BIOT + 0.00280458 UDP-N-acetylglucosamine + 0.00280458 FMN + 0.0311018 Stearoylcardiolipin (B. subtilis) + 0.0311018 Phosphatidylglycerol dioctadecanoyl + 0.0311018 phosphatidylethanolamine dioctadecanoyl + 0.0250024 core oligosaccharide lipid A + 0.0250024 Bactoprenyl diphosphate + 0.0250024 Peptidoglycan polymer (n subunits) + 0.218776 L-Glutamate + 35.5467 H2O + 0.509142 Glycine + 0.427324 L-Alanine + 0.285031 L-Lysine + 0.200544 L-Aspartate + 0.246345 L-Arginine + 0.218776 L-Glutamine + 0.1792 L-Serine + 0.127619 L-Methionine + 0.0471346 L-Tryptophan + 0.154299 L-Phenylalanine + 0.120504 L-Tyrosine + 0.0760378 L-Cysteine + 0.374853 L-Leucine + 0.0791505 L-Histidine + 0.184092 L-Proline + 0.200544 L-Asparagine + 0.351731 L-Valine + 0.210772 L-Threonine + 0.241453 L-Isoleucine + 0.0160158 dATP + 0.0160158 dGTP + 0.0160158 dCTP + 0.0160158 TTP + 40.1101 ATP + 0.135368 GTP + 0.0840795 CTP + 0.0908058 UTP + Protein biosynthesis + DNA replication + RNA transcription -> 0.00280458 apo-ACP + 39.9972 Phosphate + 0.00280458 Dimethylbenzimidazole + 0.00280458 Cobinamide + 0.0250024 Peptidoglycan polymer (n-1 subunits) + 0.48446 PPi + 40 ADP + 40 H+ + Biomass  (cytosol)

33. Peptidoglycan subunit synthesis
   Undecaprenyl-diphospho-N-acetylmuramoyl--N-acetylglucosamine-L-ala-D-glu-meso-2-6-diaminopimeloyl-D-ala-D-ala + Peptidoglycan polymer (n-1 subunits) <-> Bactoprenyl diphosphate + Peptidoglycan polymer (n subunits)  (cytosol)
   Genes: ENSB:-U77cxzyr16t8je or ENSB:43pTaXSI8D8utID or ENSB:EwYoOwvhLhWl0BU

34. Lysophospholipase L1 (2-acylglycerophosphotidate, n-C14:1) (periplasm), EC 3.1.1.5
   H2O + 1-tetradec-7-enoyl-sn-glycerol 3-phosphate -> 2 H+ + Glycerol-3-phosphate + tetradecenoate  (cytosol)
   Genes: ENSB:DgvQHCX8vWJWOlq

35. Phosphatidylglycerol synthase (n-C16:0), EC 2.7.8.5
   Glycerol-3-phosphate + CDP-1,2-dihexadecanoylglycerol <-> CMP + Phosphatidylglycerophosphate dihexadecanoyl  (cytosol)
   Genes: ENSB:4EqkS5NvXObuNtv

36. phosphatidylglycerol phosphate phosphatase (n-C16:0), EC 3.1.3.27
   H2O + Phosphatidylglycerophosphate dihexadecanoyl -> Phosphate + H+ + Phosphatidylglycerol dihexadecanoyl  (cytosol)
   Genes: ENSB:tFnxX6iGs9JxvNV or ENSB:VkS-1HY8rDcH8HX

37. apolipoprotein N-acyltransferase (phosphatidylglycerol, periplasm)
   applipoprotein + Phosphatidylglycerol dihexadecanoyl <-> H+ + Lipoprotein + 2-Acyl-sn-glycero-3-phosphoglycerol hexadecanoyl  (cytosol)
   Genes: ENSB:Hn-0wzifUy_TLXF

38. apolipoprotein N-acyltransferase (phosphatidylethanolamine, periplasm)
   applipoprotein + phosphatidylethanolamine dihexadecanoyl <-> H+ + Lipoprotein + 2-Acyl-sn-glycero-3-phosphoethanolamine (n-C16:0)  (cytosol)
   Genes: ENSB:Hn-0wzifUy_TLXF

39. 2-acyl-glycerophospho-ethanolamine acyltransferase (n-C16:0), EC 2.3.1.40
   ATP + Palmitate + 2-Acyl-sn-glycero-3-phosphoethanolamine (n-C16:0) -> PPi + AMP + H+ + phosphatidylethanolamine dihexadecanoyl  (cytosol)
   Genes: ENSB:Y2CBBpyfhw8EfNt

40. 2-acyl-glycerophospho-glycerol acyltransferase (n-C16:0), EC 2.3.1.40
   ATP + Palmitate + 2-Acyl-sn-glycero-3-phosphoglycerol hexadecanoyl -> PPi + AMP + H+ + Phosphatidylglycerol dihexadecanoyl  (cytosol)
   Genes: ENSB:Y2CBBpyfhw8EfNt

41. Lysophospholipase L2 (2-acylglycerophosphoglycerol, n-C16:0), EC 3.1.1.5
   H2O + 2-Acyl-sn-glycero-3-phosphoglycerol hexadecanoyl <-> H+ + Palmitate + Glycerophosphoglycerol  (cytosol)
   Genes: ENSB:DgvQHCX8vWJWOlq

42. Lysophospholipase L2 (2-acylglycerophosphotidate, n-C16:0), EC 3.1.1.5
   H2O + 2-hexadecanoyl-sn-glycerol 3-phosphate <-> 2 H+ + Glycerol-3-phosphate + Palmitate  (cytosol)
   Genes: ENSB:DgvQHCX8vWJWOlq

43. Phosphatidylglycerol synthase (n-C18:1), EC 2.7.8.5
   Glycerol-3-phosphate + CDP-1,2-dioctadec-11-enoylglycerol <-> CMP + Phosphatidylglycerophosphate dioctadec-11-enoyl  (cytosol)
   Genes: ENSB:4EqkS5NvXObuNtv

44. phosphatidylglycerol phosphate phosphatase (n-C18:1), EC 3.1.3.27
   H2O + Phosphatidylglycerophosphate dioctadec-11-enoyl -> Phosphate + H+ + Phosphatidylglycerol dioctadec-11-enoyl  (cytosol)
   Genes: ENSB:tFnxX6iGs9JxvNV or ENSB:VkS-1HY8rDcH8HX

45. Lysophospholipase L2 (2-acylglycerophosphotidate, n-C18:0), EC 3.1.1.5
   H2O + 2-octadecanoyl-sn-glycerol 3-phosphate <-> 2 H+ + Glycerol-3-phosphate + ocdca  (cytosol)
   Genes: ENSB:DgvQHCX8vWJWOlq

46. isopentadecanoyl-glycerol-3-phosphate O-acyltransferase, EC 2.3.1.15
   Glycerol-3-phosphate + fa3coa -> CoA + 1-isopentadecanoyl-sn-glycerol 3-phosphate  (cytosol)
   Genes: ENSB:HT_RTYFQ_zpFnPA

47. Lysophospholipase L1 (2-acylglycerophosphotidate, n-C18:0) (periplasm), EC 3.1.1.5
   H2O + 1-octadecanoyl-sn-glycerol 3-phosphate <-> H+ + Glycerol-3-phosphate + ocdca  (cytosol)
   Genes: ENSB:DgvQHCX8vWJWOlq

48. isohexadecanoyl-CDPdiacylglycerol:sn-glycerol-3-phosphate 3-phosphatidyltransferase, EC 2.7.8.5
   Glycerol-3-phosphate + CDP-1,2-diisohexadecanoylglycerol <-> CMP + Diisohexadecanoylphosphatidylglycerophosphate  (cytosol)
   Genes: ENSB:4EqkS5NvXObuNtv

49. isohexadecanoyl-Phosphatidylglycerophosphate phosphohydrolase, EC 3.1.3.27
   H2O + Diisohexadecanoylphosphatidylglycerophosphate -> Phosphate + H+ + Diisohexadecanoylphosphatidylglycerol  (cytosol)
   Genes: ENSB:tFnxX6iGs9JxvNV or ENSB:VkS-1HY8rDcH8HX

50. Lysophospholipase L2 (2-acylglycerophosphotidate, n-C16:1), EC 3.1.1.5
   H2O + 2-hexadec-9-enoyl-sn-glycerol 3-phosphate <-> 2 H+ + Glycerol-3-phosphate + hexadecenoate  (cytosol)
   Genes: ENSB:DgvQHCX8vWJWOlq

51. glycerol-3-phosphate dehydrogenase (menaquinone-8), EC 1.1.99.5
   Glycerol-3-phosphate + Menaquinone 8 -> Glycerone-phosphate + Menaquinol 8  (cytosol)
   Genes: ENSB:Z0umAHpMUSD0hnH

52. Glycerone phosphate phosphohydrolase (alkaline optimum), EC 3.1.3.1, 3.1.3.2
   H2O + Glycerone-phosphate -> Phosphate + Glycerone  (cytosol)
   Genes: ENSB:ize17--76IJBOVw or ENSB:WMa7cIsTem5uRfx or ENSB:dG86S3hpHGsHY69 or ENSB:V_Ho9BO7o8bLg7X

53. Trimethylamine N-oxide reductase (menaquinol 8)
   H+ + (CH3)3NO + Menaquinol 8 <-> H2O + (CH3)3N + Menaquinone 8  (cytosol)
   Genes: ENSB:HAWCClo7_qmF1O4 or ENSB:5J9WNgmAd3p0qGj

54. NADH dehydrogenase (menaquinone-8 & 0 protons), EC 1.6.5.3
   NADH + H+ + Menaquinone 8 -> NAD + Menaquinol 8  (cytosol)
   Genes: ENSB:mA8X6WEx507clP_

55. fumarate reductase, EC 1.3.99.1
   Fumarate + Menaquinol 8 <-> Succinate + Menaquinone 8  (cytosol)
   Genes: ENSB:Du36P3M4SBbtSYy and ENSB:9GEBKvLRJy0xCzJ

56. protoporphyrinogen oxidase (anaerobic), EC 1.3.3.4
   3 Fumarate + ProtoporphyrinogenIX <-> 3 Succinate + Protoporphyrin  (cytosol)
   Genes: ENSB:tuM8bbJ9Z7e7Fg2 or ENSB:vD0Ed0m6sy9hulT or ENSB:PZWwz9Xw1zl87Dh

57. fumarate reductase, EC 1.3.99.1
   Fumarate + 2-Demethylmenaquinol 8 <-> Succinate + 2-Demethylmenaquinone 8  (cytosol)
   Genes: ENSB:Du36P3M4SBbtSYy and ENSB:9GEBKvLRJy0xCzJ

58. O-Succinyl-L-homoserine succinate-lyase (adding cysteine), EC 2.5.1.48
   Succinate + H+ + Cystathionine <-> L-Cysteine + O-Succinyl-L-homoserine  (cytosol)
   Genes: ENSB:LI7e4-xwQ33vEna

59. Gly-Cys aminopeptidase, EC 3.4.11.2
   H2O + Gly-Cys <-> Glycine + L-Cysteine  (cytosol)
   Genes: ENSB:j-jq8lyKRGoTEbo or ENSB:bgGVpXseeaLOTVu or ENSB:GSlOQ_cKqe75AXF or ENSB:Tqx1QSjQsIMY39o or ENSB:PgQ_VBCntUn9xbo or ENSB:s3sjmH3yFkwEnmq or ENSB:g2fVRWaDk70EDeo or ENSB:LG_krNcgvVeF1CC or ENSB:GSlOQ_cKqe75AXF or ENSB:Tqx1QSjQsIMY39o

60. aminopeptidase, EC 3.4.13.18
   H2O + gly-asp-L <-> Glycine + L-Aspartate  (cytosol)
   Genes: ENSB:j-jq8lyKRGoTEbo or ENSB:bgGVpXseeaLOTVu or ENSB:GSlOQ_cKqe75AXF or ENSB:Tqx1QSjQsIMY39o or ENSB:PgQ_VBCntUn9xbo or ENSB:s3sjmH3yFkwEnmq or ENSB:g2fVRWaDk70EDeo or ENSB:LG_krNcgvVeF1CC or ENSB:GSlOQ_cKqe75AXF or ENSB:Tqx1QSjQsIMY39o

61. Gly-Phe aminopeptidase, EC 3.4.11.2
   H2O + Gly-Phe <-> Glycine + L-Phenylalanine  (cytosol)
   Genes: ENSB:j-jq8lyKRGoTEbo or ENSB:bgGVpXseeaLOTVu or ENSB:GSlOQ_cKqe75AXF or ENSB:Tqx1QSjQsIMY39o or ENSB:PgQ_VBCntUn9xbo or ENSB:s3sjmH3yFkwEnmq or ENSB:g2fVRWaDk70EDeo or ENSB:LG_krNcgvVeF1CC or ENSB:GSlOQ_cKqe75AXF or ENSB:Tqx1QSjQsIMY39o

62. aminopeptidase, EC 3.4.13.18
   H2O + L-alanylglycine <-> Glycine + L-Alanine  (cytosol)
   Genes: ENSB:j-jq8lyKRGoTEbo or ENSB:bgGVpXseeaLOTVu or ENSB:GSlOQ_cKqe75AXF or ENSB:Tqx1QSjQsIMY39o or ENSB:PgQ_VBCntUn9xbo or ENSB:s3sjmH3yFkwEnmq or ENSB:g2fVRWaDk70EDeo or ENSB:LG_krNcgvVeF1CC or ENSB:GSlOQ_cKqe75AXF or ENSB:Tqx1QSjQsIMY39o

63. Gly-Try aminopeptidase, EC 3.4.11.2
   H2O + Gly-Tyr <-> Glycine + L-Tyrosine  (cytosol)
   Genes: ENSB:j-jq8lyKRGoTEbo or ENSB:bgGVpXseeaLOTVu or ENSB:GSlOQ_cKqe75AXF or ENSB:Tqx1QSjQsIMY39o or ENSB:PgQ_VBCntUn9xbo or ENSB:s3sjmH3yFkwEnmq or ENSB:g2fVRWaDk70EDeo or ENSB:LG_krNcgvVeF1CC or ENSB:GSlOQ_cKqe75AXF or ENSB:Tqx1QSjQsIMY39o

64. aminopeptidase, EC 3.4.13.18
   H2O + Gly-Gln <-> Glycine + L-Glutamine  (cytosol)
   Genes: ENSB:j-jq8lyKRGoTEbo or ENSB:bgGVpXseeaLOTVu or ENSB:GSlOQ_cKqe75AXF or ENSB:Tqx1QSjQsIMY39o or ENSB:PgQ_VBCntUn9xbo or ENSB:s3sjmH3yFkwEnmq or ENSB:g2fVRWaDk70EDeo or ENSB:LG_krNcgvVeF1CC or ENSB:GSlOQ_cKqe75AXF or ENSB:Tqx1QSjQsIMY39o

65. methionyl aminopeptidase
   H2O + gly-glu-L <-> L-Glutamate + Glycine  (cytosol)
   Genes: ENSB:j-jq8lyKRGoTEbo or ENSB:bgGVpXseeaLOTVu or ENSB:GSlOQ_cKqe75AXF or ENSB:Tqx1QSjQsIMY39o or ENSB:PgQ_VBCntUn9xbo or ENSB:s3sjmH3yFkwEnmq or ENSB:g2fVRWaDk70EDeo or ENSB:LG_krNcgvVeF1CC or ENSB:GSlOQ_cKqe75AXF or ENSB:Tqx1QSjQsIMY39o

66. 10-Formyltetrahydrofolate:L-glutamate ligase (ADP-forming), EC 6.3.2.12, 6.3.2.17
   ATP + L-Glutamate + 10-Formyltetrahydrofolate -> ADP + Phosphate + H+ + 10-Formyl-THF-L-glutamate  (cytosol)
   Genes: ENSB:90iLtHCRxxoJ7Vo and ENSB:90iLtHCRxxoJ7Vo

67. methionyl aminopeptidase
   H2O + ala-L-glu-L <-> L-Glutamate + L-Alanine  (cytosol)
   Genes: ENSB:j-jq8lyKRGoTEbo or ENSB:bgGVpXseeaLOTVu or ENSB:GSlOQ_cKqe75AXF or ENSB:Tqx1QSjQsIMY39o or ENSB:PgQ_VBCntUn9xbo or ENSB:s3sjmH3yFkwEnmq or ENSB:g2fVRWaDk70EDeo or ENSB:LG_krNcgvVeF1CC or ENSB:GSlOQ_cKqe75AXF or ENSB:Tqx1QSjQsIMY39o

68. gamma-glutamyltranspeptidase family protein, EC 2.3.2.2
   L-Glutamate + H+ + L-3-Cyanoalanine -> H2O + CO2 + gamma-Glutamyl-3-aminopropiononitrile  (cytosol)
   Genes: ENSB:pNRdkmdVjD_chI4 or ENSB:5-cg40okjRQXEX2

69. methionyl aminopeptidase
   H2O + ala-L-Thr-L <-> L-Alanine + L-Threonine  (cytosol)
   Genes: ENSB:j-jq8lyKRGoTEbo or ENSB:bgGVpXseeaLOTVu or ENSB:GSlOQ_cKqe75AXF or ENSB:Tqx1QSjQsIMY39o or ENSB:PgQ_VBCntUn9xbo or ENSB:s3sjmH3yFkwEnmq or ENSB:g2fVRWaDk70EDeo or ENSB:LG_krNcgvVeF1CC or ENSB:GSlOQ_cKqe75AXF or ENSB:Tqx1QSjQsIMY39o

70. aminopeptidase, EC 3.4.13.18
   H2O + Ala-Gln <-> L-Alanine + L-Glutamine  (cytosol)
   Genes: ENSB:j-jq8lyKRGoTEbo or ENSB:bgGVpXseeaLOTVu or ENSB:GSlOQ_cKqe75AXF or ENSB:Tqx1QSjQsIMY39o or ENSB:PgQ_VBCntUn9xbo or ENSB:s3sjmH3yFkwEnmq or ENSB:g2fVRWaDk70EDeo or ENSB:LG_krNcgvVeF1CC or ENSB:GSlOQ_cKqe75AXF or ENSB:Tqx1QSjQsIMY39o

71. aminopeptidase, EC 3.4.13.18
   H2O + ala-L-asp-L <-> L-Alanine + L-Aspartate  (cytosol)
   Genes: ENSB:j-jq8lyKRGoTEbo or ENSB:bgGVpXseeaLOTVu or ENSB:GSlOQ_cKqe75AXF or ENSB:Tqx1QSjQsIMY39o or ENSB:PgQ_VBCntUn9xbo or ENSB:s3sjmH3yFkwEnmq or ENSB:g2fVRWaDk70EDeo or ENSB:LG_krNcgvVeF1CC or ENSB:GSlOQ_cKqe75AXF or ENSB:Tqx1QSjQsIMY39o

72. aminopeptidase, EC 3.4.13.18
   H2O + Ala-His <-> L-Alanine + L-Histidine  (cytosol)
   Genes: ENSB:j-jq8lyKRGoTEbo or ENSB:bgGVpXseeaLOTVu or ENSB:GSlOQ_cKqe75AXF or ENSB:Tqx1QSjQsIMY39o or ENSB:PgQ_VBCntUn9xbo or ENSB:s3sjmH3yFkwEnmq or ENSB:g2fVRWaDk70EDeo or ENSB:LG_krNcgvVeF1CC or ENSB:GSlOQ_cKqe75AXF or ENSB:Tqx1QSjQsIMY39o

73. methionyl aminopeptidase
   H2O + H+ + met-L-ala-L <-> L-Alanine + L-Methionine  (cytosol)
   Genes: ENSB:j-jq8lyKRGoTEbo or ENSB:bgGVpXseeaLOTVu or ENSB:GSlOQ_cKqe75AXF or ENSB:Tqx1QSjQsIMY39o or ENSB:PgQ_VBCntUn9xbo or ENSB:s3sjmH3yFkwEnmq or ENSB:g2fVRWaDk70EDeo or ENSB:LG_krNcgvVeF1CC or ENSB:GSlOQ_cKqe75AXF or ENSB:Tqx1QSjQsIMY39o

74. L-methionine:thioredoxin-disulfide S-oxidoreductase [L-methionine (R)-S-oxide-forming], EC 1.8.4.14
   H2O + L-Methionine + trdox <-> trdrd + L-Methionine (R)-S-oxide  (cytosol)
   Genes: ENSB:l_YMuIrtRQ8Umyq

75. O3-acetyl-L-serine:thiosulfate 2-amino-2-carboxyethyltransferase (reducing, L-cysteine-forming), EC 2.5.1.47, 2.5.1.49
   H2S2O3 + O-Acetyl-L-serine + trdrd -> Acetate + H+ + Sulfite + L-Cysteine + trdox  (cytosol)
   Genes: ENSB:xU0ffXMJds0P_l1

76. phosphoadenylyl-sulfate reductase (glutaredoxin), EC 1.8.4.8
   3-phosphoadenylylsulfate + glutaredoxin (reduced) <-> Adenosine 3-5-bisphosphate + H+ + Sulfite + glutaredoxin (oxidized)  (cytosol)
   Genes: ENSB:qgwp3cJ-ZCYS_lt

77. Adenosine 3',5'-bisphosphate 3'-phosphohydrolase, EC 3.1.3.7
   H2O + Adenosine 3-5-bisphosphate -> Phosphate + AMP  (cytosol)
   Genes: ENSB:lWvuY7RGWtNbuqX or ENSB:4gH1i52Mm8aVzgy

78. ribonucleoside-diphosphate reductase (ADP) (glutaredoxin)
   ADP + glutaredoxin (reduced) <-> H2O + dADP + glutaredoxin (oxidized)  (cytosol)
   Genes: ENSB:qgwp3cJ-ZCYS_lt

79. guanylate kinase (GMP:dATP)
   H+ + dATP + GMP <-> GDP + dADP  (cytosol)
   Genes: ENSB:pucTkMUxiFPvF-J

80. ribonucleoside-diphosphate reductase (CDP) (glutaredoxin)
   CDP + glutaredoxin (reduced) <-> H2O + dCDP + glutaredoxin (oxidized)  (cytosol)
   Genes: ENSB:qgwp3cJ-ZCYS_lt

81. ribonucleoside-diphosphate reductase (UDP) (glutaredoxin)
   UDP + glutaredoxin (reduced) <-> H2O + dUDP + glutaredoxin (oxidized)  (cytosol)
   Genes: ENSB:qgwp3cJ-ZCYS_lt

82. peptide-methionine:thioredoxin-disulfide S-oxidoreductase, EC 1.8.4.12
   H2O + trdox + Peptide-L-methionine <-> trdrd + Peptide-L-methionine (R)-S-oxide  (cytosol)
   Genes: ENSB:KSGFGRcHdtnZMZ-

83. AMP,sulfite:thioredoxin-disulfide oxidoreductase(adenosine-5'-phosphosulfate-forming), EC 1.8.4.10
   APS + trdrd -> AMP + H+ + Sulfite + trdox  (cytosol)
   Genes: ENSB:E9wh3iDQ57DhYYY

84. hydrogen peroxide reductase (thioredoxin), EC 1.11.1.-
   H2O2 + trdrd -> 2 H2O + trdox  (cytosol)
   Genes: ENSB:LtF02OvYZXb9p-N

85. aminopeptidase, EC 3.4.13.18
   H2O + Gly-Met <-> Glycine + L-Methionine  (cytosol)
   Genes: ENSB:j-jq8lyKRGoTEbo or ENSB:bgGVpXseeaLOTVu or ENSB:GSlOQ_cKqe75AXF or ENSB:Tqx1QSjQsIMY39o or ENSB:PgQ_VBCntUn9xbo or ENSB:s3sjmH3yFkwEnmq or ENSB:g2fVRWaDk70EDeo or ENSB:LG_krNcgvVeF1CC or ENSB:GSlOQ_cKqe75AXF or ENSB:Tqx1QSjQsIMY39o

86. Gly-Leu aminopeptidase, EC 3.4.11.2
   H2O + Gly-Leu <-> Glycine + L-Leucine  (cytosol)
   Genes: ENSB:j-jq8lyKRGoTEbo or ENSB:bgGVpXseeaLOTVu or ENSB:GSlOQ_cKqe75AXF or ENSB:Tqx1QSjQsIMY39o or ENSB:PgQ_VBCntUn9xbo or ENSB:s3sjmH3yFkwEnmq or ENSB:g2fVRWaDk70EDeo or ENSB:LG_krNcgvVeF1CC or ENSB:GSlOQ_cKqe75AXF or ENSB:Tqx1QSjQsIMY39o

87. methionyl aminopeptidase
   H2O + gly-asn-L <-> Glycine + L-Asparagine  (cytosol)
   Genes: ENSB:j-jq8lyKRGoTEbo or ENSB:bgGVpXseeaLOTVu or ENSB:GSlOQ_cKqe75AXF or ENSB:Tqx1QSjQsIMY39o or ENSB:PgQ_VBCntUn9xbo or ENSB:s3sjmH3yFkwEnmq or ENSB:g2fVRWaDk70EDeo or ENSB:LG_krNcgvVeF1CC or ENSB:GSlOQ_cKqe75AXF or ENSB:Tqx1QSjQsIMY39o

88. L-phenylalanine,tetrahydrobiopterin:oxygen oxidoreductase(4-hydroxylating), EC 1.14.16.1
   O2 + L-Phenylalanine + Tetrahydrobiopterin -> L-Tyrosine + 4a-Hydroxytetrahydrobiopterin  (cytosol)
   Genes: ENSB:cMFPZj1OTN74W4w

89. 4a-hydroxytetrahydrobiopterin hydro-lyase, EC 4.2.1.96
   4a-Hydroxytetrahydrobiopterin <-> H2O + Dihydrobiopterin  (cytosol)
   Genes: ENSB:qqPwNc5gqorPT1n

90. quinone reductase, EC 1.6.5.2, 1.6.5.3
   NADH + H+ + 2-Demethylmenaquinone 8 -> NAD + 2-Demethylmenaquinol 8  (cytosol)
   Genes: ENSB:mA8X6WEx507clP_

91. dihydroorotic acid (menaquinone-8), EC 1.3.3.1
   S-Dihydroorotate + Menaquinone 8 -> Orotate + Menaquinol 8  (cytosol)
   Genes: ENSB:AuZBpoAptxZtqAr

92. Phosphatidylglycerol synthase (n-C18:0), EC 2.7.8.5
   Glycerol-3-phosphate + CDP-1,2-dioctadecanoylglycerol <-> CMP + Phosphatidylglycerophosphate dioctadecanoyl  (cytosol)
   Genes: ENSB:4EqkS5NvXObuNtv

93. phosphatidylglycerol phosphate phosphatase (n-C18:0), EC 3.1.3.27
   H2O + Phosphatidylglycerophosphate dioctadecanoyl -> Phosphate + H+ + Phosphatidylglycerol dioctadecanoyl  (cytosol)
   Genes: ENSB:tFnxX6iGs9JxvNV or ENSB:VkS-1HY8rDcH8HX

94. glycerol-3-phosphate acyltransferase (C14:0), EC 2.3.1.15
   Glycerol-3-phosphate + Myristoyl-ACP -> ACP + 1-tetradecanoyl-sn-glycerol 3-phosphate  (cytosol)
   Genes: ENSB:HT_RTYFQ_zpFnPA

95. 1-tetradecanoyl-sn-glycerol 3-phosphate O-acyltransferase (n-C14:0), EC 2.3.1.51
   H+ + Myristoyl-ACP + 1-tetradecanoyl-sn-glycerol 3-phosphate -> ACP + 1,2-ditetradecanoyl-sn-glycerol 3-phosphate  (cytosol)
   Genes: ENSB:KK98rretsyMhtMi

96. CDP-diacylglycerol synthetase (n-C14:0), EC 2.7.7.41
   CTP + 1,2-ditetradecanoyl-sn-glycerol 3-phosphate -> PPi + H+ + CDP-1,2-ditetradecanoylglycerol  (cytosol)
   Genes: ENSB:PIw77Gs4xE9huh_

97. Phosphatidylserine syntase (n-C14:0), EC 2.7.8.8
   L-Serine + CDP-1,2-ditetradecanoylglycerol -> CMP + 2 H+ + phosphatidylserine ditetradecanoyl  (cytosol)
   Genes: ENSB:bgsuuAXUR5JyZoW or ENSB:aqSrAVC_ESP2TLl

98. Phosphatidylserine decarboxylase (n-C14:0), EC 4.1.1.65
   2 H+ + phosphatidylserine ditetradecanoyl -> CO2 + phosphatidylethanolamine ditetradecanoyl  (cytosol)
   Genes: ENSB:CrFPXmHvOHMNyvq

99. Phosphatidylglycerol synthase (n-C14:0), EC 2.7.8.5
   Glycerol-3-phosphate + CDP-1,2-ditetradecanoylglycerol <-> CMP + Phosphatidylglycerophosphate ditetradecanoyl  (cytosol)
   Genes: ENSB:4EqkS5NvXObuNtv

100. phosphatidylglycerol phosphate phosphatase (n-C14:0), EC 3.1.3.27
   H2O + Phosphatidylglycerophosphate ditetradecanoyl -> Phosphate + H+ + Phosphatidylglycerol ditetradecanoyl  (cytosol)
   Genes: ENSB:tFnxX6iGs9JxvNV or ENSB:VkS-1HY8rDcH8HX

101. Lysophospholipase L1 (2-acylglycerophosphotidate, n-C14:0) (periplasm), EC 3.1.1.5
   H2O + 1-tetradecanoyl-sn-glycerol 3-phosphate <-> H+ + Glycerol-3-phosphate + Myristic acid  (cytosol)
   Genes: ENSB:DgvQHCX8vWJWOlq

102. isotetradecanoyl-glycerol-3-phosphate O-acyltransferase, EC 2.3.1.15
   Glycerol-3-phosphate + fa1coa -> CoA + 1-isotetradecanoyl-sn-glycerol 3-phosphate  (cytosol)
   Genes: ENSB:HT_RTYFQ_zpFnPA

103. myristoyl-glycerol-3-phosphate O-acyltransferase, EC 2.3.1.15
   Glycerol-3-phosphate + Myristoyl-CoA -> CoA + 1-tetradecanoyl-sn-glycerol 3-phosphate  (cytosol)
   Genes: ENSB:HT_RTYFQ_zpFnPA

104. glycerol-3-phosphate acyltransferase (C18:1), EC 2.3.1.15
   2 H+ + Glycerol-3-phosphate + Octadecenoyl-ACP -> ACP + 1-octadec-11-enoyl-sn-glycerol 3-phosphate  (cytosol)
   Genes: ENSB:HT_RTYFQ_zpFnPA

105. 1-octadec-7-enoyl-sn-glycerol 3-phosphate O-acyltransferase (n-C18:1), EC 2.3.1.51
   H+ + Octadecenoyl-ACP + 1-octadec-11-enoyl-sn-glycerol 3-phosphate -> ACP + 1,2-dioctadec-11-enoyl-sn-glycerol 3-phosphate  (cytosol)
   Genes: ENSB:KK98rretsyMhtMi

106. diacylglycerol kinase (n-C18:1), EC 2.7.1.107
   ATP + 1,2-Diacyl-sn-glycerol dioctadec-11-enoyl <-> ADP + 1,2-dioctadec-11-enoyl-sn-glycerol 3-phosphate  (cytosol)
   Genes: ENSB:CjTGgOZHRgY4aoN

107. CDP-diacylglycerol synthetase (n-C18:1), EC 2.7.7.41
   CTP + 1,2-dioctadec-11-enoyl-sn-glycerol 3-phosphate -> PPi + H+ + CDP-1,2-dioctadec-11-enoylglycerol  (cytosol)
   Genes: ENSB:PIw77Gs4xE9huh_

108. Phosphatidylserine syntase (n-C18:1), EC 2.7.8.8
   L-Serine + CDP-1,2-dioctadec-11-enoylglycerol -> CMP + 2 H+ + phosphatidylserine dioctadec-11-enoyl  (cytosol)
   Genes: ENSB:bgsuuAXUR5JyZoW or ENSB:aqSrAVC_ESP2TLl

109. Phosphatidylserine decarboxylase (n-C18:1), EC 4.1.1.65
   2 H+ + phosphatidylserine dioctadec-11-enoyl -> CO2 + phosphatidylethanolamine dioctadec-11-enoyl  (cytosol)
   Genes: ENSB:CrFPXmHvOHMNyvq

110. Phosphatidylglycerol synthase (n-C14:1), EC 2.7.8.5
   Glycerol-3-phosphate + CDP-1,2-ditetradec-7-enoylglycerol <-> CMP + Phosphatidylglycerophosphate ditetradec-7-enoyl  (cytosol)
   Genes: ENSB:4EqkS5NvXObuNtv

111. phosphatidylglycerol phosphate phosphatase (n-C14:1), EC 3.1.3.27
   H2O + Phosphatidylglycerophosphate ditetradec-7-enoyl -> Phosphate + H+ + Phosphatidylglycerol ditetradec-7-enoyl  (cytosol)
   Genes: ENSB:tFnxX6iGs9JxvNV or ENSB:VkS-1HY8rDcH8HX

112. Lysophospholipase L2 (2-acylglycerophosphotidate, n-C14:0), EC 3.1.1.5
   H2O + 2-tetradecanoyl-sn-glycerol 3-phosphate <-> 2 H+ + Glycerol-3-phosphate + Myristic acid  (cytosol)
   Genes: ENSB:DgvQHCX8vWJWOlq

113. Glycerophosphodiester phosphodiesterase (Glycerophosphoserine), EC 3.1.4.46
   H2O + Glycerophosphoserine <-> L-Serine + H+ + Glycerol-3-phosphate  (cytosol)
   Genes: ENSB:66p49I6HmxzNYT0 or ENSB:2A5JINHKl2E_mRF or ENSB:LRygtU8PUOckQp7 or ENSB:guKc4PSJkl0YND2

114. isohexadecanoyl-CDPdiacylglycerol-serine O-phosphatidyltransferase, EC 2.7.8.8
   L-Serine + CDP-1,2-diisohexadecanoylglycerol -> CMP + 2 H+ + Diisohexadecanoylphosphatidylserine  (cytosol)
   Genes: ENSB:bgsuuAXUR5JyZoW or ENSB:aqSrAVC_ESP2TLl

115. isohexadecanoyl-phosphatidylserine decarboxylase, EC 4.1.1.65
   2 H+ + Diisohexadecanoylphosphatidylserine -> CO2 + Diisohexadecanoylphosphatidylethanolamine  (cytosol)
   Genes: ENSB:CrFPXmHvOHMNyvq

116. isotetradecanoyl-CDPdiacylglycerol-serine O-phosphatidyltransferase, EC 2.7.8.8
   L-Serine + CDP-1,2-diisotetradecanoylglycerol -> CMP + 2 H+ + Diisotetradecanoylphosphatidylserine  (cytosol)
   Genes: ENSB:bgsuuAXUR5JyZoW or ENSB:aqSrAVC_ESP2TLl

117. isotetradecanoyl-phosphatidylserine decarboxylase, EC 4.1.1.65
   2 H+ + Diisotetradecanoylphosphatidylserine -> CO2 + Diisotetradecanoylphosphatidylethanolamine  (cytosol)
   Genes: ENSB:CrFPXmHvOHMNyvq

118. Phosphatidylserine syntase (n-C16:1), EC 2.7.8.8
   L-Serine + CDP-1,2-dihexadec-9-enoylglycerol -> CMP + 2 H+ + phosphatidylserine dihexadec-9-enoyl  (cytosol)
   Genes: ENSB:bgsuuAXUR5JyZoW or ENSB:aqSrAVC_ESP2TLl

119. Phosphatidylserine decarboxylase (n-C16:1), EC 4.1.1.65
   2 H+ + phosphatidylserine dihexadec-9-enoyl -> CO2 + phosphatidylethanolamine dihexadec-9enoyl  (cytosol)
   Genes: ENSB:CrFPXmHvOHMNyvq

120. anteisopentadecanoyl-CDPdiacylglycerol-serine O-phosphatidyltransferase, EC 2.7.8.8
   L-Serine + CDP-1,2-dianteisopentadecanoylglycerol -> CMP + 2 H+ + Dianteisopentadecanoylphosphatidylserine  (cytosol)
   Genes: ENSB:bgsuuAXUR5JyZoW or ENSB:aqSrAVC_ESP2TLl

121. anteisopentadecanoyl-phosphatidylserine decarboxylase, EC 4.1.1.65
   2 H+ + Dianteisopentadecanoylphosphatidylserine -> CO2 + Dianteisopentadecanoylphosphatidylethanolamine  (cytosol)
   Genes: ENSB:CrFPXmHvOHMNyvq

122. anteisoheptadecanoyl-CDPdiacylglycerol-serine O-phosphatidyltransferase, EC 2.7.8.8
   L-Serine + CDP-1,2-dianteisoheptadecanoylglycerol -> CMP + 2 H+ + Dianteisoheptadecanoylphosphatidylserine  (cytosol)
   Genes: ENSB:bgsuuAXUR5JyZoW or ENSB:aqSrAVC_ESP2TLl

123. anteisoheptadecanoyl-phosphatidylserine decarboxylase, EC 4.1.1.65
   2 H+ + Dianteisoheptadecanoylphosphatidylserine -> CO2 + Dianteisoheptadecanoylphosphatidylethanolamine  (cytosol)
   Genes: ENSB:CrFPXmHvOHMNyvq

124. Phosphatidylserine syntase (n-C18:0), EC 2.7.8.8
   L-Serine + CDP-1,2-dioctadecanoylglycerol -> CMP + 2 H+ + phosphatidylserine dioctadecanoyl  (cytosol)
   Genes: ENSB:bgsuuAXUR5JyZoW or ENSB:aqSrAVC_ESP2TLl

125. Phosphatidylserine decarboxylase (n-C18:0), EC 4.1.1.65
   2 H+ + phosphatidylserine dioctadecanoyl -> CO2 + phosphatidylethanolamine dioctadecanoyl  (cytosol)
   Genes: ENSB:CrFPXmHvOHMNyvq

126. Phosphatidylserine syntase (n-C12:0), EC 2.7.8.8
   L-Serine + CDP-1,2-didodecanoylglycerol -> CMP + 2 H+ + phosphatidylserine didodecanoyl  (cytosol)
   Genes: ENSB:bgsuuAXUR5JyZoW or ENSB:aqSrAVC_ESP2TLl

127. Phosphatidylserine decarboxylase (n-C12:0), EC 4.1.1.65
   2 H+ + phosphatidylserine didodecanoyl -> CO2 + phosphatidylethanolamine didodecanoyl  (cytosol)
   Genes: ENSB:CrFPXmHvOHMNyvq

128. isopentadecanoyl-CDPdiacylglycerol-serine O-phosphatidyltransferase, EC 2.7.8.8
   L-Serine + CDP-1,2-diisopentadecanoylglycerol -> CMP + 2 H+ + Diisopentadecanoylphosphatidylserine  (cytosol)
   Genes: ENSB:bgsuuAXUR5JyZoW or ENSB:aqSrAVC_ESP2TLl

129. isopentadecanoyl-phosphatidylserine decarboxylase, EC 4.1.1.65
   2 H+ + Diisopentadecanoylphosphatidylserine -> CO2 + Diisopentadecanoylphosphatidylethanolamine  (cytosol)
   Genes: ENSB:CrFPXmHvOHMNyvq

130. isoheptadecanoyl-CDPdiacylglycerol-serine O-phosphatidyltransferase, EC 2.7.8.8
   L-Serine + CDP-1,2-diisoheptadecanoylglycerol -> CMP + 2 H+ + Diisoheptadecanoylphosphatidylserine  (cytosol)
   Genes: ENSB:bgsuuAXUR5JyZoW or ENSB:aqSrAVC_ESP2TLl

131. isoheptadecanoyl-phosphatidylserine decarboxylase, EC 4.1.1.65
   2 H+ + Diisoheptadecanoylphosphatidylserine -> CO2 + Diisoheptadecanoylphosphatidylethanolamine  (cytosol)
   Genes: ENSB:CrFPXmHvOHMNyvq

132. Phosphatidylserine syntase (n-C14:1), EC 2.7.8.8
   L-Serine + CDP-1,2-ditetradec-7-enoylglycerol -> CMP + 2 H+ + phosphatidylserine ditetradec-7-enoyl  (cytosol)
   Genes: ENSB:bgsuuAXUR5JyZoW or ENSB:aqSrAVC_ESP2TLl

133. Phosphatidylserine decarboxylase (n-C14:1), EC 4.1.1.65
   2 H+ + phosphatidylserine ditetradec-7-enoyl -> CO2 + phosphatidylethanolamine ditetradec-7-enoyl  (cytosol)
   Genes: ENSB:CrFPXmHvOHMNyvq

134. Phosphatidylserine syntase (n-C16:0), EC 2.7.8.8
   L-Serine + CDP-1,2-dihexadecanoylglycerol -> CMP + 2 H+ + phosphatidylserine dihexadecanoyl  (cytosol)
   Genes: ENSB:bgsuuAXUR5JyZoW or ENSB:aqSrAVC_ESP2TLl

135. Phosphatidylserine decarboxylase (n-C16:0), EC 4.1.1.65
   2 H+ + phosphatidylserine dihexadecanoyl -> CO2 + phosphatidylethanolamine dihexadecanoyl  (cytosol)
   Genes: ENSB:CrFPXmHvOHMNyvq

136. anteisoheptadecanoyl-glycerol-3-phosphate O-acyltransferase, EC 2.3.1.15
   Glycerol-3-phosphate + fa12coa -> CoA + 1-anteisoheptadecanoyl-sn-glycerol 3-phosphate  (cytosol)
   Genes: ENSB:HT_RTYFQ_zpFnPA

137. glycerol-3-phosphate: acyl-coa acyltransferase (16:0), EC 2.3.1.15
   H+ + Glycerol-3-phosphate + Palmitoyl-CoA -> CoA + 1-hexadecanoyl-sn-glycerol 3-phosphate  (cytosol)
   Genes: ENSB:HT_RTYFQ_zpFnPA

138. anteisoheptadecanoyl-CDPdiacylglycerol:sn-glycerol-3-phosphate 3-phosphatidyltransferase, EC 2.7.8.5
   Glycerol-3-phosphate + CDP-1,2-dianteisoheptadecanoylglycerol <-> CMP + Dianteisoheptadecanoylphosphatidylglycerophosphate  (cytosol)
   Genes: ENSB:4EqkS5NvXObuNtv

139. anteisoheptadecanoyl-Phosphatidylglycerophosphate phosphohydrolase, EC 3.1.3.27
   H2O + Dianteisoheptadecanoylphosphatidylglycerophosphate -> Phosphate + H+ + Dianteisoheptadecanoylphosphatidylglycerol  (cytosol)
   Genes: ENSB:tFnxX6iGs9JxvNV or ENSB:VkS-1HY8rDcH8HX

140. isoheptadecanoyl-CDPdiacylglycerol:sn-glycerol-3-phosphate 3-phosphatidyltransferase, EC 2.7.8.5
   Glycerol-3-phosphate + CDP-1,2-diisoheptadecanoylglycerol <-> CMP + Diisoheptadecanoylphosphatidylglycerophosphate  (cytosol)
   Genes: ENSB:4EqkS5NvXObuNtv

141. isoheptadecanoyl-Phosphatidylglycerophosphate phosphohydrolase, EC 3.1.3.27
   H2O + Diisoheptadecanoylphosphatidylglycerophosphate -> Phosphate + H+ + Diisoheptadecanoylphosphatidylglycerol  (cytosol)
   Genes: ENSB:tFnxX6iGs9JxvNV or ENSB:VkS-1HY8rDcH8HX

142. Lysophospholipase L1 (2-acylglycerophosphotidate, n-C16:1) (periplasm), EC 3.1.1.5
   H2O + 1-hexadec-9-enoyl-sn-glycerol 3-phosphate <-> 2 H+ + Glycerol-3-phosphate + hexadecenoate  (cytosol)
   Genes: ENSB:DgvQHCX8vWJWOlq

143. isotetradecanoyl-CDPdiacylglycerol:sn-glycerol-3-phosphate 3-phosphatidyltransferase, EC 2.7.8.5
   Glycerol-3-phosphate + CDP-1,2-diisotetradecanoylglycerol <-> CMP + Diisotetradecanoylphosphatidylglycerophosphate  (cytosol)
   Genes: ENSB:4EqkS5NvXObuNtv

144. isotetradecanoyl-Phosphatidylglycerophosphate phosphohydrolase, EC 3.1.3.27
   H2O + Diisotetradecanoylphosphatidylglycerophosphate -> Phosphate + H+ + Diisotetradecanoylphosphatidylglycerol  (cytosol)
   Genes: ENSB:tFnxX6iGs9JxvNV or ENSB:VkS-1HY8rDcH8HX

145. Phosphatidylglycerol synthase (n-C12:0), EC 2.7.8.5
   Glycerol-3-phosphate + CDP-1,2-didodecanoylglycerol <-> CMP + Phosphatidylglycerophosphate didodecanoyl  (cytosol)
   Genes: ENSB:4EqkS5NvXObuNtv

146. phosphatidylglycerol phosphate phosphatase (n-C14:0), EC 3.1.3.27
   H2O + Phosphatidylglycerophosphate didodecanoyl -> Phosphate + H+ + Phosphatidylglycerol didodecanoyl  (cytosol)
   Genes: ENSB:tFnxX6iGs9JxvNV or ENSB:VkS-1HY8rDcH8HX

147. Phosphatidylglycerol synthase (n-C16:1), EC 2.7.8.5
   Glycerol-3-phosphate + CDP-1,2-dihexadec-9-enoylglycerol <-> CMP + Phosphatidylglycerophosphate dihexadec-9-enoyl  (cytosol)
   Genes: ENSB:4EqkS5NvXObuNtv

148. phosphatidylglycerol phosphate phosphatase (n-C16:1), EC 3.1.3.27
   H2O + Phosphatidylglycerophosphate dihexadec-9-enoyl -> Phosphate + H+ + Phosphatidylglycerol dihexadec-9-enoyl  (cytosol)
   Genes: ENSB:tFnxX6iGs9JxvNV or ENSB:VkS-1HY8rDcH8HX

149. Lysophospholipase L1 (2-acylglycerophosphoglycerol, n-C16:1) (periplasm), EC 3.1.1.5
   H2O + 1-Acyl-sn-glycero-3-phosphoglycerol hexadec-9-enoyl <-> H+ + Glycerophosphoglycerol + hexadecenoate  (cytosol)
   Genes: ENSB:DgvQHCX8vWJWOlq

150. Glycerophosphodiester phosphodiesterase (Glycerophosphoglycerol), EC 3.1.4.46
   H2O + Glycerophosphoglycerol -> H+ + Glycerol-3-phosphate + Glycerol  (cytosol)
   Genes: ENSB:66p49I6HmxzNYT0 or ENSB:2A5JINHKl2E_mRF or ENSB:LRygtU8PUOckQp7 or ENSB:guKc4PSJkl0YND2